One subsystem of Path2Models BMID000000141117, a genome-scale metabolic model of Xanthomonas campestris pv. campestris (strain B100): 2 reactions and 1 gene.
The model assigns no subsystems; reactions are grouped by the KEGG pathway of their KEGG reaction, so a group may be only a fragment of its pathway. Arrows are two-way because the pipeline did not curate directions.

1. R05572, EC 3.8.1.-
   H2O + deisopropylatrazine <-> H(+) + Cl(-) + 4-amino-6-(ethylamino)-1,3,5-triazin-2-ol  (intracellular)
   Genes: MetaCyc_GHW4_1944_MONOMER
   KEGG R05572

2. Deisopropylhydroxyatrazine aminohydrolase, EC 3.5.99.-
   H(+) + H2O + 4-amino-6-(ethylamino)-1,3,5-triazin-2-ol <-> NH4(+) + N-ethylammelide  (intracellular)
   KEGG R05574

Subsystem: Atrazine degradation